AGORA2 Escherichia coli UMNF18: Glyoxylate and dicarboxylate metabolism
Organism: Escherichia coli UMNF18
17 reactions and 25 genes.

1. Formate Dehydrogenase, EC 1.2.1.2
   Formate + NAD+ → CO2 + NADH  (cytosol)
   Genes: UMNF18_RS17365 or (UMNF18_RS17380 or UMNF18_RS17375) or UMNF18_RS17370 or UMNF18_RS17235 or UMNF18_RS04500 or UMNF18_RS04510 or UMNF18_RS04505 or UMNF18_RS04490

2. Glycolaldehyde dehydrogenase, EC 1.2.1.21
   glycolaldehyde + H2O + NAD+ ⇌ glycolate + 2 H+ + NADH  (cytosol)
   Genes: UMNF18_RS17640

3. Glycolate oxidase, EC 1.1.3.15
   glycolate + O2 → glyoxylate + Hydrogen peroxide  (cytosol)
   Genes: unknown gene and UMNF18_RS08985

4. glyoxalate carboligase, EC 4.1.1.47
   2 glyoxylate + H+ → 2-Hydroxy-3-oxopropanoate + CO2  (cytosol)
   Genes: UMNF18_RS23710

5. hydroxypyruvate isomerase, EC 5.3.1.22
   3-hydroxypyruvate ⇌ 2-Hydroxy-3-oxopropanoate  (cytosol)
   Genes: UMNF18_RS10350 or UMNF18_RS23705

6. tartronate semialdehyde reductase irreversible
   2-Hydroxy-3-oxopropanoate + H+ + NADH → D-glycerate + NAD+  (cytosol)
   Genes: UMNF18_RS23700 or UMNF18_RS08240

7. tartronate semialdehyde reductase, NADP, EC 1.1.1.60
   2-Hydroxy-3-oxopropanoate + H+ + NADPH ⇌ D-glycerate + NADP+  (cytosol)
   Genes: UMNF18_RS08240 or UMNF18_RS23700

8. Glyoxylate synthase, reversible, EC 2.3.3.9
   CoA + H+ + L-malate ⇌ Acetyl-CoA + glyoxylate + H2O  (cytosol)
   Genes: 1050617.5.3784_45.peg or 1050617.5.4854_44.peg

9. Glycolate oxidase, EC 1.1.3.15
   glycolate + Ubiquinone-8 → glyoxylate + Ubiquinol-8  (cytosol)
   Genes: UMNF18_RS08990 and UMNF18_RS08995 and UMNF18_RS08985

10. Glycolate oxidase, EC 1.1.3.15
   glycolate + Menaquinone 8 → glyoxylate + Menaquinol 8  (cytosol)
   Genes: UMNF18_RS08985 and UMNF18_RS08995 and UMNF18_RS08990

11. Glycolate oxidase, EC 1.1.3.15
   2-Demethylmenaquinone 8 + glycolate → 2-Demethylmenaquinol 8 + glyoxylate  (cytosol)
   Genes: UMNF18_RS08990 and UMNF18_RS08995 and UMNF18_RS08985

12. lacaldehyde reductase (S-propane-1,2-diol forming), EC 1.1.1.77
   H+ + (S)-lactaldehyde + NADH ⇌ (S)-propane-1,2-diol + NAD+  (cytosol)
   Genes: UMNF18_RS10040

13. Phosphoglycolate Phosphatase, EC 3.1.3.18
   2-phosphonatoglycolate(3-) + H2O → glycolate + phosphate  (cytosol)
   Genes: UMNF18_RS06985

14. (R,R)-tartrate carboxy-lyase (D-glycerate-forming), irreversible
   H+ + L-tartrate → CO2 + D-glycerate  (cytosol)
   Genes: UMNF18_RS15890 and UMNF18_RS15890

15. L(+)-tartrate dehydratase, EC 4.2.1.32
   L-tartrate → H2O + Oxaloacetate  (cytosol)
   Genes: UMNF18_RS08570 or UMNF18_RS08575

16. tartrate dehydrogenase, EC 1.1.1.93
   NAD+ + L-tartrate ⇌ H+ + NADH + Oxaloglycolate  (cytosol)
   Genes: UMNF18_RS15890 and UMNF18_RS15890

17. meso-Tartaric acid:NAD+ oxidoreductase, EC 1.1.1.93
   NAD+ + meso-Tartrate ⇌ H+ + NADH + Oxaloglycolate  (cytosol)
   Genes: UMNF18_RS15890 and UMNF18_RS15890